Glyoxylate and dicarboxylate metabolism in Mycobacterium vanbaalenii (strain DSM 7251 / PYR-1)
Subsystem of Path2Models BMID000000141442, a genome-scale metabolic model of Mycobacterium vanbaalenii (strain DSM 7251 / PYR-1). It holds 29 reactions and 92 genes.
The model assigns no subsystems; reactions are grouped by the KEGG pathway of their KEGG reaction, so a group may be only a fragment of its pathway. Arrows are two-way because the pipeline did not curate directions.

reaction | equation | compartment | EC | gene rule | PMID
isocitrate hydro-lyase (cis-aconitate-forming) | H2O + cis-aconitate(3-) <=> isocitrate(3-) | intracellular | 4.2.1.3 | Mvan_2745 | -
isocitrate glyoxylate-lyase (succinate-forming) | isocitrate(3-) <=> succinate(2-) + glyoxylate | intracellular | 4.1.3.1 | Mvan_0801 or Mvan_2977 | -
acetyl-CoA:glyoxylate C-acetyltransferase (thioester-hydrolysing, carboxymethyl-forming) | H2O + acetyl-CoA(4-) + glyoxylate <=> H(+) + CoA + (S)-malate | intracellular | 2.3.3.9, 4.1.3.2 | Mvan_3097 or MetaCyc_GIWR_3116_MONOMER | -
(S)-malate:NAD+ oxidoreductase | H(+) + NADH(2-) + oxaloacetate <=> NAD(+) + (S)-malate | intracellular | 1.1.1.299, 1.1.1.37, 1.1.1.38 | Mvan_3067 or MetaCyc_GIWR_3086_MONOMER | -
Formate:NAD+ oxidoreductase | formate + NAD(+) <=> NADH(2-) + CO(2) | intracellular | 1.2.1.2 | Mvan_3010 or MetaCyc_GIWR_3029_MONOMER or MetaCyc_GIWR_4062_MONOMER | -
Oxalate carboxy-lyase | H(+) + oxalate(2-) <=> CO(2) + formate | intracellular | 4.1.1.2 | Mvan_1922 | -
glycine synthase | glycine + (6S)-5,6,7,8-tetrahydrofolate + NAD(+) <=> NADH(2-) + CO(2) + NH4(+) + (6R)-5,10-methylenetetrahydrofolate | intracellular | 1.4.4.2, 1.8.1.4, 2.1.2.10 | Mvan_3136 or Mvan_1202 or Mvan_3574 or MetaCyc_GIWR_3150_MONOMER | -
5,10-Methylenetetrahydrofolate:glycine hydroxymethyltransferase | (6R)-5,10-methylenetetrahydrofolate + H2O + glycine <=> L-serine + (6S)-5,6,7,8-tetrahydrofolate | intracellular | 2.1.2.1 | Mvan_4656 or Mvan_1202 or Mvan_3574 or MetaCyc_GIWR_4696_MONOMER | -
L-Serine:glyoxylate aminotransferase | L-serine + glyoxylate <=> glycine + 3-hydroxypyruvate | intracellular | 2.6.1.45 | Mvan_4656 | -
10-Formyltetrahydrofolate amidohydrolase | H2O + 10-formyltetrahydrofolate(2-) <=> H(+) + formate + (6S)-5,6,7,8-tetrahydrofolate | intracellular | 3.5.1.10 | Mvan_1265 or MetaCyc_GIWR_1274_MONOMER | -
Formamide amidohydrolase | formamide + H2O <=> NH4(+) + formate | intracellular | 3.5.1.49 | MetaCyc_GIWR_293_MONOMER or MetaCyc_GIWR_649_MONOMER or MetaCyc_GIWR_1192_MONOMER | -
L-Glutamate:ammonia ligase (ADP-forming) | H(+) + L-glutamine zwitterion + ADP + phosphate <=> NH4(+) + ATP + L-glutamate | intracellular | 6.3.1.2 | Mvan_0611 or Mvan_0612 or Mvan_1603 or Mvan_1850 or Mvan_2278 or Mvan_2920 or Mvan_3585 or Mvan_3598 or Mvan_4030 or Mvan_5509 or MetaCyc_GIWR_2939_MONOMER or MetaCyc_GIWR_4060_MONOMER or MetaCyc_GIWR_616_MONOMER or MetaCyc_GIWR_617_MONOMER or MetaCyc_GIWR_1612_MONOMER or MetaCyc_GIWR_1860_MONOMER or MetaCyc_GIWR_2292_MONOMER or MetaCyc_GIWR_3611_MONOMER or MetaCyc_GIWR_3624_MONOMER or MetaCyc_GIWR_5560_MONOMER | -
L-glutamate:ferredoxin oxidoreductase (transaminating) | 2 H(+) + 2 reduced ferredoxin + 2-oxoglutarate + L-glutamine zwitterion <=> 2 oxidized ferredoxin + 2 L-glutamate | intracellular | 1.4.7.1 | Mvan_2822 or Mvan_5698 or MetaCyc_GIWR_2841_MONOMER or MetaCyc_GIWR_5562_MONOMER or MetaCyc_GIWR_5563_MONOMER or MetaCyc_GIWR_2840_MONOMER or MetaCyc_GIWR_5755_MONOMER | -
Glycolate:NAD+ oxidoreductase | H(+) + NADH(2-) + glyoxylate <=> glycolate + NAD(+) | intracellular | 1.1.1.26, 1.1.1.29, 1.1.1.79 | Mvan_1297 or Mvan_4464 | -
Glycolate:oxygen 2-oxidoreductase | hydrogen peroxide + glyoxylate <=> glycolate + dioxygen | intracellular | 1.1.3.-, 1.1.3.15 | Mvan_1297 or Mvan_4464 | -
glycolate:NADP+ oxidoreductase | H(+) + NADPH + glyoxylate <=> glycolate + NADP(+) | intracellular | 1.1.1.26, 1.1.1.79 | Mvan_1297 or Mvan_4464 | -
glycolate:acceptor 2-oxidoreductase | AH2 + glyoxylate <=> glycolate + an oxidized electron acceptor | intracellular | 1.1.99.14 | Mvan_1297 or Mvan_4464 | -
hydrogen-peroxide:hydrogen-peroxide oxidoreductase | 2 H2O + dioxygen <=> 2 hydrogen peroxide | intracellular | 1.11.1.21, 1.11.1.6 | Mvan_3201 or Mvan_5493 or MetaCyc_GIWR_3003_MONOMER or MetaCyc_GIWR_3220_MONOMER or MetaCyc_GIWR_3227_MONOMER or MetaCyc_GIWR_5544_MONOMER | -
D-Ribulose 1,5-bisphosphate oxygenase | 2 H(+) + 3-phospho-D-glycerate + 2-phosphonatoglycolate(3-) <=> D-ribulose 1,5-bisphosphate(4-) + dioxygen | intracellular | 4.1.1.-, 4.1.1.39 | Mvan_2379 | -
4-hydroxy-2-oxoglutarate glyoxylate-lyase (pyruvate-forming) | pyruvate + glyoxylate <=> 4-hydroxy-2-oxoglutarate(2-) | intracellular | 4.1.1.3, 4.1.2.14, 4.1.3.16 | Mvan_4889 | -
citrate hydro-lyase (cis-aconitate-forming) | H2O + cis-aconitate(3-) <=> citrate | intracellular | 4.2.1.3, 4.2.1.4 | Mvan_2745 or MetaCyc_GIWR_2763_MONOMER | -
acetyl-CoA:oxaloacetate C-acetyltransferase (thioester-hydrolysing) | H2O + acetyl-CoA(4-) + oxaloacetate <=> H(+) + CoA + citrate | intracellular | 2.3.3.1, 2.3.3.3, 4.1.3.7 | Mvan_5022 or Mvan_5025 or Mvan_2378 or Mvan_2654 or Mvan_4087 or Mvan_4487 or MetaCyc_GIWR_5066_MONOMER or MetaCyc_GIWR_5069_MONOMER | -
Acetyl-CoA:acetyl-CoA C-acetyltransferase | CoA + acetoacetyl-CoA(4-) <=> 2 acetyl-CoA(4-) | intracellular | 2.3.1.16, 2.3.1.9 | Mvan_0260 or Mvan_0900 or Mvan_0916 or Mvan_1976 or Mvan_1988 or Mvan_3068 or Mvan_4305 or Mvan_4677 or Mvan_4866 or Mvan_4891 or Mvan_4939 or Mvan_5067 or Mvan_5222 or Mvan_5259 or Mvan_5282 | -
ATP:(R)-glycerate 3-phosphotransferase | H(+) + 3-phospho-D-glycerate + ADP <=> D-glycerate + ATP | intracellular | 2.7.1.31 | Mvan_3569 or MetaCyc_GIWR_3595_MONOMER | -
(R)-Methylmalonyl-CoA CoA-carbonylmutase | succinyl-CoA(5-) <=> (R)-methylmalonyl-CoA(5-) | intracellular | 5.4.99.2 | Mvan_2762 or Mvan_2763 or Mvan_4260 or Mvan_4261 | -
Methylmalonyl-CoA epimerase | (R)-methylmalonyl-CoA(5-) <=> (S)-methylmalonyl-CoA(5-) | intracellular | 5.1.99.1 | Mvan_4306 | -
Propanoyl-CoA:carbon-dioxide ligase (ADP-forming) | H(+) + (S)-methylmalonyl-CoA(5-) + ADP + phosphate <=> ATP + bicarbonate + propionyl-CoA(4-) | intracellular | 6.4.1.3 | Mvan_1677 | -
(2S)-ethylmalonyl-CoA epimerase | (2S)-ethylmalonyl-CoA <=> (S)-ethylmalonyl-CoA | intracellular | 5.1.99.1 | Mvan_4306 | -
(3R)-3-Hydroxybutanoyl-CoA hydro-lyase | H2O + crotonoyl-CoA(4-) <=> (R)-3-hydroxybutanoyl-CoA(4-) | intracellular | 1.1.1.36, 4.2.1.55 | MetaCyc_GIWR_4721_MONOMER | -

Genes: Mvan_2745, MetaCyc_GIWR_2763_MONOMER, Mvan_5022, Mvan_5025, Mvan_2378, Mvan_2654, Mvan_4087, Mvan_4487, MetaCyc_GIWR_5066_MONOMER, MetaCyc_GIWR_5069_MONOMER, Mvan_3067, MetaCyc_GIWR_3086_MONOMER, Mvan_0260, Mvan_0900, Mvan_0916, Mvan_1976, Mvan_1988, Mvan_3068, Mvan_4305, Mvan_4677, Mvan_4866, Mvan_4891, Mvan_4939, Mvan_5067, Mvan_5222, Mvan_5259, Mvan_5282, Mvan_0611, Mvan_0612, Mvan_1603, Mvan_1850, Mvan_2278, Mvan_2920, Mvan_3585, Mvan_3598, Mvan_4030, Mvan_5509, MetaCyc_GIWR_2939_MONOMER, MetaCyc_GIWR_4060_MONOMER, MetaCyc_GIWR_616_MONOMER, MetaCyc_GIWR_617_MONOMER, MetaCyc_GIWR_1612_MONOMER, MetaCyc_GIWR_1860_MONOMER, MetaCyc_GIWR_2292_MONOMER, MetaCyc_GIWR_3611_MONOMER, MetaCyc_GIWR_3624_MONOMER, MetaCyc_GIWR_5560_MONOMER, Mvan_3569, MetaCyc_GIWR_3595_MONOMER, Mvan_4656, Mvan_1202, Mvan_3574, MetaCyc_GIWR_4696_MONOMER, Mvan_2762, Mvan_2763, Mvan_4260, Mvan_4261, Mvan_4306, Mvan_1677, Mvan_3097, MetaCyc_GIWR_3116_MONOMER, Mvan_4889, Mvan_0801, Mvan_2977, Mvan_1265, MetaCyc_GIWR_1274_MONOMER, Mvan_1297, Mvan_4464, Mvan_1922, Mvan_3010, MetaCyc_GIWR_3029_MONOMER, MetaCyc_GIWR_4062_MONOMER, Mvan_3136, MetaCyc_GIWR_3150_MONOMER, Mvan_3201, Mvan_5493, MetaCyc_GIWR_3003_MONOMER, MetaCyc_GIWR_3220_MONOMER, MetaCyc_GIWR_3227_MONOMER, MetaCyc_GIWR_5544_MONOMER, Mvan_2822, Mvan_5698, MetaCyc_GIWR_2841_MONOMER, MetaCyc_GIWR_5562_MONOMER, MetaCyc_GIWR_5563_MONOMER, MetaCyc_GIWR_2840_MONOMER, MetaCyc_GIWR_5755_MONOMER, Mvan_2379, MetaCyc_GIWR_293_MONOMER, MetaCyc_GIWR_649_MONOMER, MetaCyc_GIWR_1192_MONOMER, MetaCyc_GIWR_4721_MONOMER